B3M02 (sirno/niche_expansion_data): Oxidative Phosphorylation
Organism: an organism or community that the file does not name
29 reactions and 43 genes.
The model file names no subsystems; reactions are grouped by the subsystem or pathway that their identifiers have in BiGG, VMH, KEGG or MetaCyc, so a group may be only a fragment of its pathway.

1. ATP synthase (four protons for one ATP) (periplasm) (ATPS4rpp), EC 3.6.3.14
   ADP [cytosol] + Phosphate [cytosol] + 4 H+ [periplasm] => ATP [cytosol] + 3 H+ [cytosol] + H2O [cytosol]
   Genes: (SEED_fig_6666666_336701_peg_718 and SEED_fig_6666666_336701_peg_721 and SEED_fig_6666666_336701_peg_722 and SEED_fig_6666666_336701_peg_723) or (SEED_fig_6666666_336701_peg_717 and SEED_fig_6666666_336701_peg_720 and SEED_fig_6666666_336701_peg_721 and SEED_fig_6666666_336701_peg_722 and SEED_fig_6666666_336701_peg_723 and SEED_fig_6666666_336701_peg_724) or (SEED_fig_6666666_336701_peg_717 and SEED_fig_6666666_336701_peg_719 and SEED_fig_6666666_336701_peg_720 and SEED_fig_6666666_336701_peg_721 and SEED_fig_6666666_336701_peg_722 and SEED_fig_6666666_336701_peg_723 and SEED_fig_6666666_336701_peg_724)

2. Cytochrome oxidase bd (ubiquinol-8: 2 protons) (CYTBD)
   2 H+ [cytosol] + 0.5 O2 [cytosol] + Ubiquinol-8 [cytosol] => H2O [cytosol] + Ubiquinone-8 [cytosol] + 2 H+ [extracellular space]
   Genes: SEED_fig_6666666_336701_peg_302 or (SEED_fig_6666666_336701_peg_302 and SEED_fig_6666666_336701_peg_303)

3. Cytochrome oxidase bd (ubiquinol-8: 2 protons) (periplasm) (CYTBDpp)
   2 H+ [cytosol] + 0.5 O2 [cytosol] + Ubiquinol-8 [cytosol] => H2O [cytosol] + Ubiquinone-8 [cytosol] + 2 H+ [periplasm]
   Genes: SEED_fig_6666666_336701_peg_302 or (SEED_fig_6666666_336701_peg_302 and SEED_fig_6666666_336701_peg_303) or (SEED_fig_6666666_336701_peg_954 and SEED_fig_6666666_336701_peg_955)

4. Cytochrome oxidase bo3 (ubiquinol-8: 2.5 protons) (CYTBO3)
   2.5 H+ [cytosol] + 0.5 O2 [cytosol] + Ubiquinol-8 [cytosol] => H2O [cytosol] + Ubiquinone-8 [cytosol] + 2.5 H+ [extracellular space]
   Genes: SEED_fig_6666666_336701_peg_2126 and SEED_fig_6666666_336701_peg_2127 and SEED_fig_6666666_336701_peg_2128 and SEED_fig_6666666_336701_peg_2129

5. Cytochrome oxidase bo3 (ubiquinol-8: 4 protons) (periplasm) (CYTBO3_4pp)
   4 H+ [cytosol] + 0.5 O2 [cytosol] + Ubiquinol-8 [cytosol] => H2O [cytosol] + Ubiquinone-8 [cytosol] + 4 H+ [periplasm]
   Genes: SEED_fig_6666666_336701_peg_2126 or (SEED_fig_6666666_336701_peg_2127 and SEED_fig_6666666_336701_peg_2128 and SEED_fig_6666666_336701_peg_2129) or (SEED_fig_6666666_336701_peg_2126 and SEED_fig_6666666_336701_peg_2127 and SEED_fig_6666666_336701_peg_2128 and SEED_fig_6666666_336701_peg_2129)

6. Glycerol-3-phosphate dehydrogenase (ubiquinone-8) (G3PD5)
   Glycerol 3-phosphate + Ubiquinone-8 => Dihydroxyacetone phosphate + Ubiquinol-8  (cytosol)
   Genes: SEED_fig_6666666_336701_peg_1238

7. Glucose dehydrogenase (ubiquinone-8 as acceptor) (periplasm) (GLCDpp)
   Ubiquinone-8 [cytosol] + D-Glucose [periplasm] + H2O [periplasm] => Ubiquinol-8 [cytosol] + D-Gluconate [periplasm] + H+ [periplasm]
   Genes: SEED_fig_6666666_336701_peg_945 or SEED_fig_6666666_336701_peg_949

8. D-lactate dehydrogenase (LDH_D2)
   D-Lactate + Ubiquinone-8 => Pyruvate + Ubiquinol-8  (cytosol)
   Genes: SEED_fig_6666666_336701_peg_1117

9. Pyruvate oxidase (POX)
   H2O + Pyruvate + Ubiquinone-8 => Acetate + CO2 + Ubiquinol-8  (cytosol)
   Genes: SEED_fig_6666666_336701_peg_3091

10. NADH dehydrogenase (ubiquinone-8 ) (NADH5)
   H+ + NADH + Ubiquinone-8 => NAD+ + Ubiquinol-8  (cytosol)
   Genes: SEED_fig_6666666_336701_peg_1333 or SEED_fig_6666666_336701_peg_1826

11. NADPH Quinone Reductase (Ubiquinone-8) (NADPHQR2)
   H+ + NADPH + Ubiquinone-8 => NADP+ + Ubiquinol-8  (cytosol)
   Genes: SEED_fig_6666666_336701_peg_1499 or SEED_fig_6666666_336701_peg_2294

12. NAD transhydrogenase (NADTRHD), EC 1.6.1.3
   NAD+ + NADPH => NADH + NADP+  (cytosol)
   Genes: SEED_fig_6666666_336701_peg_1541 or (SEED_fig_6666666_336701_peg_406 and SEED_fig_6666666_336701_peg_407)

13. Nitrite Reductase (NADH) (NTRIR2x), EC 1.7.1.4
   5 H+ + 3 NADH + Nitrite => 2 H2O + 3 NAD+ + Ammonium  (cytosol)
   Genes: SEED_fig_6666666_336701_peg_1009 or (SEED_fig_6666666_336701_peg_1009 and SEED_fig_6666666_336701_peg_181)

14. Succinate dehyrdogenase (SUCD4)
   FADH2 + Ubiquinone-8 => FAD + Ubiquinol-8  (cytosol)
   Genes: SEED_fig_6666666_336701_peg_55 and SEED_fig_6666666_336701_peg_56 and SEED_fig_6666666_336701_peg_57 and SEED_fig_6666666_336701_peg_58

15. NAD(P) transhydrogenase (THD2), EC 1.6.1.1
   NADH [cytosol] + NADP+ [cytosol] + 2 H+ [extracellular space] => 2 H+ [cytosol] + NAD+ [cytosol] + NADPH [cytosol]
   Genes: SEED_fig_6666666_336701_peg_406 and SEED_fig_6666666_336701_peg_407

16. NAD(P) transhydrogenase (periplasm) (THD2pp), EC 1.6.1.1
   NADH [cytosol] + NADP+ [cytosol] + 2 H+ [periplasm] => 2 H+ [cytosol] + NAD+ [cytosol] + NADPH [cytosol]
   Genes: SEED_fig_6666666_336701_peg_406 and SEED_fig_6666666_336701_peg_407

17. Thioredoxin reductase (NADPH) (TRDR), EC 1.8.1.9
   H+ + NADPH + Oxidized thioredoxin => NADP+ + Reduced thioredoxin  (cytosol)
   Genes: SEED_fig_6666666_336701_peg_1170 or SEED_fig_6666666_336701_peg_2573 or SEED_fig_6666666_336701_peg_670 or SEED_fig_6666666_336701_peg_79 or (SEED_fig_6666666_336701_peg_1170 and SEED_fig_6666666_336701_peg_2573) or (SEED_fig_6666666_336701_peg_1170 and SEED_fig_6666666_336701_peg_3355)

18. Cytochrome oxidase bd (menaquinol-8: 2 protons) (periplasm) (CYTBD2pp)
   2 H+ [cytosol] + Menaquinol 8 [cytosol] + 0.5 O2 [cytosol] => H2O [cytosol] + Menaquinone 8 [cytosol] + 2 H+ [periplasm]
   Genes: SEED_fig_6666666_336701_peg_302 or (SEED_fig_6666666_336701_peg_302 and SEED_fig_6666666_336701_peg_303)

19. Glycerol-3-phosphate dehydrogenase (menaquinone-8) (G3PD6)
   Glycerol 3-phosphate + Menaquinone 8 => Dihydroxyacetone phosphate + Menaquinol 8  (cytosol)
   Genes: SEED_fig_6666666_336701_peg_1238

20. Dimethyl sulfoxide reductase (Menaquinol 8) (periplasm) (DMSOR1pp)
   Menaquinol 8 [cytosol] + Dimethyl sulfoxide [periplasm] => Menaquinone 8 [cytosol] + Dimethyl sulfide [periplasm] + H2O [periplasm]

21. NADH dehydrogenase (menaquinone-8 & 0 protons) (NADH10)
   H+ + Menaquinone 8 + NADH => Menaquinol 8 + NAD+  (cytosol)
   Genes: SEED_fig_6666666_336701_peg_1333 or SEED_fig_6666666_336701_peg_1826

22. NADH dehydrogenase (menaquinone-8 & 2 protons) (NADH7), EC 1.6.5.3
   3 H+ [cytosol] + Menaquinone 8 [cytosol] + NADH [cytosol] => Menaquinol 8 [cytosol] + NAD+ [cytosol] + 2 H+ [extracellular space]
   Genes: SEED_fig_6666666_336701_peg_1333

23. Fumarate reductase (FRD7)
   Fumarate + Ubiquinol-8 => Ubiquinone-8 + Succinate  (cytosol)
   Genes: SEED_fig_6666666_336701_peg_129 and SEED_fig_6666666_336701_peg_130 and SEED_fig_6666666_336701_peg_131 and SEED_fig_6666666_336701_peg_132

24. Succinate dehydrogenase (irreversible) (SUCDi)
   Ubiquinone-8 + Succinate => Fumarate + Ubiquinol-8  (cytosol)
   Genes: (SEED_fig_6666666_336701_peg_55 and SEED_fig_6666666_336701_peg_57 and SEED_fig_6666666_336701_peg_58) or (SEED_fig_6666666_336701_peg_55 and SEED_fig_6666666_336701_peg_56 and SEED_fig_6666666_336701_peg_57 and SEED_fig_6666666_336701_peg_58)

25. Glycerol-3-phosphate dehydrogenase (demethylmenaquinone-8) (G3PD7), EC 1.1.99.5
   2-Demethylmenaquinone 8 + Glycerol 3-phosphate => 2-Demethylmenaquinol 8 + Dihydroxyacetone phosphate  (cytosol)
   Genes: SEED_fig_6666666_336701_peg_1238

26. Tetrathionate Dehydrogenase Demethylmenaquinol 8 periplasm (TETDHpp2)
   2-Demethylmenaquinol 8 [cytosol] + Tetrathionate [periplasm] => 2-Demethylmenaquinone 8 [cytosol] + 2 H+ [periplasm] + 2 Thiosulfate [periplasm]

27. NADH dehydrogenase (demethylmenaquinone-8 & 2.8 protons) (NADH8), EC 1.6.5.3
   2-Demethylmenaquinone 8 [cytosol] + 3.8 H+ [cytosol] + NADH [cytosol] => 2-Demethylmenaquinol 8 [cytosol] + NAD+ [cytosol] + 2.8 H+ [extracellular space]
   Genes: SEED_fig_6666666_336701_peg_1333

28. Trimethylamine N-oxide reductase (demethylmenaquinol 8) (periplasm) (TMAOR2pp)
   2-Demethylmenaquinol 8 [cytosol] + H+ [periplasm] + Trimethylamine N-oxide [periplasm] => 2-Demethylmenaquinone 8 [cytosol] + H2O [periplasm] + Trimethylamine [periplasm]

29. NADH dehydrogenase (demethylmenaquinone-8 & 0 protons) (NADH9)
   2-Demethylmenaquinone 8 + H+ + NADH => 2-Demethylmenaquinol 8 + NAD+  (cytosol)
   Genes: SEED_fig_6666666_336701_peg_1333 or SEED_fig_6666666_336701_peg_1826